Degradation of aromatic compounds - Lactiplantibacillus brownii
KEGG pathway lbs01220
Organism: Lactiplantibacillus brownii (Prokaryotes > Bacteria > Bacilli > Lactiplantibacillus)
Projected from a reference pathway through KEGG orthologs, so not all of it need apply to this organism.
Only part of this genome's gene assignments is listed here.
Class: Pathway map

Microorganisms are known to be capable of degrading diverse chemical substances including man-made chemicals in the environment that are mostly aromatic compounds. This diagram illustrates combination patterns of reaction modules for biodegradation of aromatic compounds, consisting of three main types of ring dihydroxylation modules, followed by meta- or ortho-cleavage modules, together with an optional preprocessing module for converting methyl group to carboxyl group on the aromatic ring.

## Reactions
- Acetaldehyde => Acetyl-CoA. Acetaldehyde + CoA + NAD+ <=> Acetyl-CoA + NADH + H+ (R00228, EC 1.2.1.10). Catalysed by acetaldehyde dehydrogenase / alcohol dehydrogenase: acdH (MH1LPH_02870).
- 1-Hydroxymethylnaphthalene => 1-Naphthaldehyde. 1-Hydroxymethylnaphthalene + NAD+ <=> 1-Naphthaldehyde + NADH + H+ (R06917, EC 1.1.1.1). Catalysed by acetaldehyde dehydrogenase / alcohol dehydrogenase: acdH.
- (2-Naphthyl)methanol => 2-Naphthaldehyde. (2-Naphthyl)methanol + NAD+ <=> 2-Naphthaldehyde + NADH + H+ (R06927, EC 1.1.1.1). Catalysed by acetaldehyde dehydrogenase / alcohol dehydrogenase: acdH.
